One subsystem of Escherichia_29 (cgj-tang/MAMBO_MCMC_run), a genome-scale metabolic model of Escherichia coli MS 115-1: 20 reactions and 25 genes.
The model file names no subsystems; reactions are grouped by the subsystem or pathway that their identifiers have in BiGG, VMH, KEGG or MetaCyc, so a group may be only a fragment of its pathway.

reaction | equation | compartment | EC | gene rule | PMID
N-Acetyl-L-aspartate amidohydrolase | H2O + N-Acetyl-L-aspartate <=> Acetate + L-Aspartate | cytosol_0 | 3.5.1.15 | fig|749537.3.peg.1419 | -
L-Aspartic acid:oxygen oxidoreductase (deaminating) | H2O + O2 + L-Aspartate => NH3 + H2O2 + Oxaloacetate | cytosol_0 | 1.4.3.16, 1.4.3.2 | fig|749537.3.peg.4158 | -
L-Aspartate:2-oxoglutarate aminotransferase | 2-Oxoglutarate + L-Aspartate <=> L-Glutamate + Oxaloacetate | cytosol_0 | 2.6.1.1 | fig|749537.3.peg.4499 | -
L glutamine D fructose 6 phosphate isomerase deaminating | L-Glutamine + D-fructose-6-phosphate <=> L-Glutamate + D-Glucosamine phosphate | cytosol_0 | 2.6.1.16 | (fig|749537.3.peg.275) or (fig|749537.3.peg.2211) | -
S 1 pyrroline 5 carboxylate NAD oxidoreductase | 2 H2O + NAD + 1-Pyrroline-5-carboxylate <=> NADH + L-Glutamate + H+ | cytosol_0 | 1.5.1.12 | fig|749537.3.peg.4402 | -
4-Aminobutanoate:2-oxoglutarate aminotransferase | 2-Oxoglutarate + GABA <=> L-Glutamate + 4-Oxobutanoate | cytosol_0 | 2.6.1.19 | (fig|749537.3.peg.635) or (fig|749537.3.peg.3041) | -
L-Glutamate:ammonia ligase (ADP-forming) | ATP + NH3 + L-Glutamate => ADP + Phosphate + L-Glutamine + H+ | cytosol_0 | 6.3.1.2 | fig|749537.3.peg.2671 | -
L-aspartate:L-glutamine amido-ligase (AMP-forming) | H2O + ATP + L-Aspartate + L-Glutamine => PPi + AMP + L-Glutamate + 2 H+ + L-Asparagine | cytosol_0 | 6.3.5.4 | fig|749537.3.peg.3990 | -
L-Glutamate:NADP+ oxidoreductase (deaminating) | H2O + NADP + L-Glutamate <=> NADPH + NH3 + 2-Oxoglutarate + H+ | cytosol_0 | 1.4.1.3, 1.4.1.4 | fig|749537.3.peg.1427 | -
L-Glutamate:NADP+ oxidoreductase (transaminating) | NADP + 2 L-Glutamate <=> NADPH + 2-Oxoglutarate + L-Glutamine + H+ | cytosol_0 | 1.4.1.13 | ((fig|749537.3.peg.4546) or (fig|749537.3.peg.2596)) and (fig|749537.3.peg.2595) | -
L-Glutamine amidohydrolase | H2O + L-Glutamine => NH3 + L-Glutamate | cytosol_0 | 3.5.1.2, 3.5.1.38, 6.3.5.4 | (fig|749537.3.peg.3408) or (fig|749537.3.peg.1547) | -
L glutamate 1 carboxy lyase 4 aminobutanoate forming | L-Glutamate + H+ => CO2 + GABA | cytosol_0 | 4.1.1.15 | (fig|749537.3.peg.590) or (fig|749537.3.peg.591) | -
L-Asparagine amidohydrolase | H2O + L-Asparagine => NH3 + L-Aspartate | cytosol_0 | 3.5.1.1, 3.5.1.38 | fig|749537.3.peg.4680 | -
L-Aspartate:ammonia ligase (AMP-forming) | ATP + NH3 + L-Aspartate => PPi + AMP + 2 H+ + L-Asparagine | cytosol_0 | 6.3.1.1, 6.3.5.4 | fig|749537.3.peg.259 | -
L-Citrulline:L-aspartate ligase (AMP-forming) | ATP + L-Aspartate + Citrulline <=> PPi + AMP + 2 H+ + L-Argininosuccinate | cytosol_0 | 6.3.4.5 | fig|749537.3.peg.2554 | -
2 Nomega L argininosuccinate arginine lyase fumarate forming | L-Argininosuccinate <=> L-Arginine + Fumarate | cytosol_0 | 4.3.2.1 | fig|749537.3.peg.800 | -
L-Aspartate ammonia-lyase | L-Aspartate <=> NH3 + Fumarate | cytosol_0 | 3.5.1.38, 4.3.1.1 | fig|749537.3.peg.4245 | -
Succinate-semialdehyde:NADP+ oxidoreductase | H2O + NADP + 4-Oxobutanoate => NADPH + Succinate + 2 H+ | cytosol_0 | 1.2.1.16, 1.2.1.79 | fig|749537.3.peg.1546 | -
Succinate-semialdehyde:NAD+ oxidoreductase | H2O + NAD + 4-Oxobutanoate => NADH + Succinate + 2 H+ | cytosol_0 | 1.2.1.16, 1.2.1.24 | fig|749537.3.peg.1546 | -
Carbon dioxide ammonia ligase ADP forming carbamate phosphorylating | H2O + 2 ATP + CO2 + NH3 <=> 2 ADP + Phosphate + 3 H+ + Carbamoylphosphate | cytosol_0 | 6.3.4.16, 6.3.4.16- | fig|749537.3.peg.3827 | -

Genes: fig|749537.3.peg.1546, fig|749537.3.peg.4158, fig|749537.3.peg.3990, fig|749537.3.peg.800, fig|749537.3.peg.1419, fig|749537.3.peg.259, fig|749537.3.peg.275, fig|749537.3.peg.2211, fig|749537.3.peg.4402, fig|749537.3.peg.635, fig|749537.3.peg.3041, fig|749537.3.peg.2671, fig|749537.3.peg.3827, fig|749537.3.peg.3408, fig|749537.3.peg.1547, fig|749537.3.peg.1427, fig|749537.3.peg.4499, fig|749537.3.peg.590, fig|749537.3.peg.591, fig|749537.3.peg.2554, fig|749537.3.peg.4546, fig|749537.3.peg.2596, fig|749537.3.peg.2595, fig|749537.3.peg.4680, fig|749537.3.peg.4245

Subsystem: Alanine, aspartate and glutamate metabolism